flavonol biosynthesis in an organism or community that the file does not name
Subsystem of metacyc_16_0_correct_with_REVERSE (sthiele/pyasp), a genome-scale metabolic model of an organism or community that the file does not name. It holds 6 reactions.
The model file names no subsystems; reactions are grouped by the subsystem or pathway that their identifiers have in BiGG, VMH, KEGG or MetaCyc, so a group may be only a fragment of its pathway.

- dihydrokaempferol: C15H11O6 + 2-oxoglutarate: C5H4O5 + oxygen: O2 → kaempferol: C15H9O6 + succinate: C4H4O4 + CO2: CO2 + H2O: H2O in the CCO-CYTOSOL. dihydroflavonol,2-oxoglutarate:oxygen oxidoreductase, no gene assigned.
- kaempferol: C15H9O6 + NADPH: C21H26N7O17P3 + H+: H + oxygen: O2 ⇌ quercetin: C15H9O7 + NADP+: C21H25N7O17P3 + H2O: H2O in the CCO-CYTOSOL. flavonoid,NADPH:oxygen oxidoreductase (3'-hydroxylating), no gene assigned.
- H+: H + dihydrokaempferol: C15H11O6 + NADPH: C21H26N7O17P3 + oxygen: O2 → trans dihydroquercetin: C15H11O7 + NADP+: C21H25N7O17P3 + H2O: H2O in the CCO-CYTOSOL. flavonoid,NADPH:oxygen oxidoreductase (3'-hydroxylating), no gene assigned.
- trans dihydroquercetin: C15H11O7 + 2-oxoglutarate: C5H4O5 + oxygen: O2 → quercetin: C15H9O7 + succinate: C4H4O4 + CO2: CO2 + H2O: H2O in the CCO-CYTOSOL. dihydroflavonol,2-oxoglutarate:oxygen oxidoreductase, no gene assigned.
- 2 H+: H + dihydrokaempferol: C15H11O6 + 2 NADPH: C21H26N7O17P3 + 2 oxygen: O2 → dihydromyricetin: C15H11O8 + 2 NADP+: C21H25N7O17P3 + 2 H2O: H2O in the CCO-CYTOSOL. flavanone,NADPH:oxygen oxidoreductase, no gene assigned.
- dihydromyricetin: C15H11O8 + 2-oxoglutarate: C5H4O5 + oxygen: O2 → myricetin: C15H9O8 + succinate: C4H4O4 + CO2: CO2 + H2O: H2O in the CCO-CYTOSOL. dihydroflavonol,2-oxoglutarate:oxygen oxidoreductase, no gene assigned.